One subsystem of I49 (AGStecher/OMM12-Resource), a genome-scale metabolic model of Limosilactobacillus reuteri: 11 reactions and 6 genes.

1. Phenyllactate:NAD+ oxidoreductase, EC 1.1.1.110, 1.1.1.222
   NAD + PLCT <=> H+ + NADH + Phenylpyruvate  (cytosol)
   Genes: QQR14924_1

2. L-Phenylalanine:2-oxoglutarate aminotransferase, EC 2.6.1.57
   2-Oxoglutarate + L-Phenylalanine <=> L-Glutamate + Phenylpyruvate  (cytosol)
   Genes: QQR14494_1 or QQR14873_1 or QQR14978_1 or QQR15257_1 or QQR15534_1

3. L-Tyrosine:2-oxoglutarate aminotransferase, EC 2.6.1.57
   2-Oxoglutarate + L-Tyrosine <=> L-Glutamate + p-hydroxyphenylpyruvate  (cytosol)
   Genes: QQR14494_1 or QQR14873_1 or QQR14978_1 or QQR15257_1 or QQR15534_1

4. 2-keto-4-methylthiobutyrate transamination, EC 2.6.1.57
   L-Glutamate + 4-methylthio 2-oxobutyrate <=> 2-Oxoglutarate + L-Methionine  (cytosol)
   Genes: QQR15257_1

5. 4-hydroxyphenyllactate:NAD+ oxidoreductase, EC 1.1.1.110, 1.1.1.222
   NAD + HPL <=> H+ + NADH + p-hydroxyphenylpyruvate  (cytosol)
   Genes: QQR14924_1

6. (R)-3-(4-hydroxyphenyl)lactate:NAD+ 2-oxidoreductase, EC 1.1.1.110, 1.1.1.222
   NAD + (R)-3-(4-Hydroxyphenyl)lactate <=> H+ + NADH + p-hydroxyphenylpyruvate  (cytosol)
   Genes: QQR14924_1

7. 4-Hydroxyphenyllactate:NADP+ oxidoreductase, EC 1.1.1.110, 1.1.1.222
   NADP + HPL <=> H+ + NADPH + p-hydroxyphenylpyruvate  (cytosol)
   Genes: QQR14924_1

8. (R)-3-(4-hydroxyphenyl)lactate:NADP+ 2-oxidoreductase, EC 1.1.1.110, 1.1.1.222
   NADP + (R)-3-(4-Hydroxyphenyl)lactate <=> H+ + NADPH + p-hydroxyphenylpyruvate  (cytosol)
   Genes: QQR14924_1

9. Phenyllactate:NADP+ oxidoreductase, EC 1.1.1.110, 1.1.1.222
   NADP + PLCT <=> H+ + NADPH + Phenylpyruvate  (cytosol)
   Genes: QQR14924_1

10. L-arogenate:2-oxoglutarate aminotransferase, EC 2.6.1.57
   Oxaloacetate + Pretyrosine <=> L-Aspartate + Prephenate  (cytosol)
   Genes: QQR14494_1 or QQR14978_1 or QQR15257_1

11. Indolelactate:NAD+ oxidoreductase, EC 1.1.1.110, 1.1.1.222
   NAD + Indolelactate <=> H+ + NADH + Indolepyruvate  (cytosol)
   Genes: QQR14924_1

Subsystem: tropane alkaloids biosynthesis